Organism: Saccharomyces cerevisiae S288C
Source: YMDB

Reactions of these enzymes among the pathway's metabolites
1. PA(15:0/15:1(11Z)) + Hydrogen Ion + Cytidine triphosphate => Pyrophosphate + CDP-DG(15:0/15:1(11Z)); enzyme: Phosphatidate cytidylyltransferase (CDS1), Phosphatidate cytidylyltransferase, mitochondrial (TAM41)
2. CDP-DG(15:0/15:1(11Z)) + Glycerol 3-phosphate => PGP(15:0/15:1(11Z)) + Hydrogen Ion + Cytidine monophosphate; enzyme: CDP-diacylglycerol--glycerol-3-phosphate 3-phosphatidyltransferase (PGS1)
3. PGP(15:0/15:1(11Z)) + Water => Phosphate + PG(15:0/15:1(11Z)); enzyme: Phosphatidylglycerophosphatase GEP4, mitochondrial (GEP4)
4. PG(15:0/15:1(11Z)) + CDP-DG(18:1(9Z)/20:1(13Z)) => Cytidine monophosphate + Hydrogen Ion + CL(15:0/15:1(11Z)/18:1(9Z)/20:1(13Z)); enzyme: Cardiolipin synthase (CRD1)
5. CL(15:0/15:1(11Z)/18:1(9Z)/20:1(13Z)) => 1-MLCL(0:0/16:0/16:0/16:0); enzyme: Cld1p (N1P9W4)
6. 2-MLCL(16:0/16:0/16:0/0:0) => CL(15:0/15:1(11Z)/18:1(9Z)/20:1(13Z)); enzyme: Taz1p (N1NWI7)

Proteins
Probable 1-acyl-sn-glycerol-3-phosphate acyltransferase (SLC1, YDL052C, P33333); Glycerol-3-phosphate O-acyltransferase 1 (GPT1, YBL011W, P32784); Glycerol-3-phosphate O-acyltransferase 2 (GPT2, YKR067W, P36148); Lysophospholipid acyltransferase (ALE1, YOR175C, Q08548); CDP-diacylglycerol--glycerol-3-phosphate 3-phosphatidyltransferase (PGS1, YCL004W, P25578); Phosphatidate cytidylyltransferase (CDS1, YBR029C, P38221); Cardiolipin synthase (CRD1, YDL142C, Q07560); Lipase 5 (TGL5, YOR081C, Q12043); Lipase 4 (TGL4, YKR089C, P36165); Phosphatidylglycerophosphatase GEP4, mitochondrial (GEP4, YHR100C, P38812); Taz1p (N1NWI7); Cld1p (N1P9W4); Mitochondrial distribution and morphology protein 35 (MDM35, YKL053C-A, O60200); Mitochondrial distribution and morphology protein 10 (MDM10, YAL010C, P18409); Maintenance of mitochondrial morphology protein 1 (MMM1, YLL006W, P41800); Mitochondrial distribution and morphology protein 34 (MDM34, YGL219C, P53083); Phosphatidate cytidylyltransferase, mitochondrial (TAM41, YGR046W, P53230); Protein UPS1, mitochondrial (UPS1, YLR193C, Q05776); Lysophosphatidic acid:oleoyl-CoA acyltransferase 1 (LOA1, YPR139C, Q06508); Mitochondrial distribution and morphology protein 12 (MDM12, YOL009C, Q92328)

Metabolites
Coenzyme A; Glycerol 3-phosphate; Pyrophosphate; LPA(16:0/0:0); Cytidine triphosphate; Palmityl-CoA; Dihydroxyacetone phosphate; Cytidine monophosphate; NADPH; NADP; hexadec-2-enoyl-CoA; palmitoyl-CoA; hydron; water; phosphate; PA(16:0/16:1(9Z)); CL(15:0/15:1(11Z)/18:1(9Z)/20:1(13Z)); 1-MLCL(0:0/16:0/16:0/16:0); 2-MLCL(16:0/16:0/16:0/0:0); CDP-DG(15:0/15:1(11Z)); CDP-DG(18:1(9Z)/20:1(13Z)); PA(15:0/15:1(11Z)); PGP(15:0/15:1(11Z)); PG(15:0/15:1(11Z)); Glycerone phosphate

Pathway: Cardiolipin Biosynthesis CL(15:0/15:1(11Z)/18:1(9Z)/20:1(13Z)) (PW011590)